One subsystem of modelKMX_SOD (edkerk/pcSecYeastSpecies), a genome-scale metabolic model of an organism or community that the file does not name: 21468 reactions and 269 genes (part 48 of 97).
The model file names no subsystems; reactions are grouped by the subsystem or pathway that their identifiers have in BiGG, VMH, KEGG or MetaCyc, so a group may be only a fragment of its pathway.

8872. r_1416_5_fwd_complex_formation
   KLMA_20795_folding [cell envelope] => r 1416 5 fwd complex [cytoplasm]

8873. r_1416_5_rvs_complex_formation
   KLMA_20795_folding [cell envelope] => r 1416 5 rvs complex [cytoplasm]

8874. r_1417_3_fwd_complex_formation
   KLMA_20795_folding [cell envelope] => r 1417 3 fwd complex [cytoplasm]

8875. r_1417_3_rvs_complex_formation
   KLMA_20795_folding [cell envelope] => r 1417 3 rvs complex [cytoplasm]

8876. r_1418_8_fwd_complex_formation
   KLMA_20795_folding [cell envelope] => r 1418 8 fwd complex [cytoplasm]

8877. r_1418_8_rvs_complex_formation
   KLMA_20795_folding [cell envelope] => r 1418 8 rvs complex [cytoplasm]

8878. r_1419_6_fwd_complex_formation
   KLMA_20795_folding [cell envelope] => r 1419 6 fwd complex [cytoplasm]

8879. r_1419_6_rvs_complex_formation
   KLMA_20795_folding [cell envelope] => r 1419 6 rvs complex [cytoplasm]

8880. r_1423_7_fwd_complex_formation
   KLMA_20795_folding [cell envelope] => r 1423 7 fwd complex [cytoplasm]

8881. r_1423_7_rvs_complex_formation
   KLMA_20795_folding [cell envelope] => r 1423 7 rvs complex [cytoplasm]

8882. r_1424_8_fwd_complex_formation
   KLMA_20795_folding [cell envelope] => r 1424 8 fwd complex [cytoplasm]

8883. r_1424_8_rvs_complex_formation
   KLMA_20795_folding [cell envelope] => r 1424 8 rvs complex [cytoplasm]

8884. r_1425_14_fwd_complex_formation
   KLMA_20795_folding [cell envelope] => r 1425 14 fwd complex [cytoplasm]

8885. r_1425_14_rvs_complex_formation
   KLMA_20795_folding [cell envelope] => r 1425 14 rvs complex [cytoplasm]

8886. r_1429_5_fwd_complex_formation
   KLMA_20795_folding [cell envelope] => r 1429 5 fwd complex [cytoplasm]

8887. r_1429_5_rvs_complex_formation
   KLMA_20795_folding [cell envelope] => r 1429 5 rvs complex [cytoplasm]

8888. KLMA_20798 Signal peptidase
   H2O [cytoplasm] + KLMA 20798 translocate 3 [cytoplasm] => KLMA_20798 [endoplasmic reticulum] + KLMA_20798_sp [endoplasmic reticulum]

8889. KLMA_20798_ERNG_NG_OSTC_complex ER N-glycosylation
   Glucose(3)Mannose(9)GlucoseNAc(2)-PP-dolichol [endoplasmic reticulum] + KLMA_20798 [endoplasmic reticulum] => dolichyl phosphate[endoplasmic reticulum] + KLMA_20798_G3M9 [endoplasmic reticulum]

8890. KLMA_20798_export sp to cytosol
   KLMA_20798_sp [endoplasmic reticulum] => KLMA 20798 sp [cytoplasm]

8891. KLMA_20798_M9_Survaliancecplx formation of misfoled protein_Yos9p_Hrd1p_Hrd3p
   8 Ubiquitin for Transfer [cytoplasm] + KLMA_20798_M9_misf_G5 [endoplasmic reticulum] => 8 Ubiquitin [cytoplasm] + KLMA 20798 M9 misf G6 [cytoplasm]

8892. KLMA 20798 M9 ERAD sec Dsk2p Rad23p Png1p Uba1p complex
   KLMA 20798 M9 misf G6 [cytoplasm] => 2 N-acetyl-alpha-D-glucosamine 1-phosphate [cytoplasm] + 7 D-mannose [endoplasmic reticulum] + KLMA 20798 misfolding [cytoplasm]

8893. KLMA 20798 M8 GNG G4 mature transportFromGolgiToOthercompartment
   KLMA 20798 M8 GNG G4 mature[Golgi] [Golgi] => KLMA_20798_folding [mitochondrial membrane]

8894. r_0175_1_complex_formation
   KLMA_20798_folding [mitochondrial membrane] => r 0175 1 complex [cytoplasm]

8895. Importing KLMA_20808 into m
   KLMA 20808 peptide [cytoplasm] => KLMA 20808 peptide [mitochondrion]

8896. export KLMA_20808 subunit from m
   KLMA 20808 subunit [mitochondrion] => KLMA 20808 subunit [cytoplasm]

8897. KLMA_20811_Post_translation_PSTA_sec_BIP_NEFS_complex
   11 ATP [cytoplasm] + 11 H2O [cytoplasm] + KLMA 20811 translocate 3 [cytoplasm] => 11 H+ [cytoplasm] + 11 ADP [cytoplasm] + 11 phosphate [cytoplasm] + KLMA_20811 [endoplasmic reticulum]

8898. KLMA_20811_ERNG_NG_OSTC_complex ER N-glycosylation
   Glucose(3)Mannose(9)GlucoseNAc(2)-PP-dolichol [endoplasmic reticulum] + KLMA_20811 [endoplasmic reticulum] => dolichyl phosphate[endoplasmic reticulum] + KLMA_20811_G3M9 [endoplasmic reticulum]

8899. KLMA_20811_M9_Survaliancecplx formation of misfoled protein_Yos9p_Hrd1p_Hrd3p
   8 Ubiquitin for Transfer [cytoplasm] + KLMA_20811_M9_misf_G5 [endoplasmic reticulum] => 8 Ubiquitin [cytoplasm] + KLMA 20811 M9 misf G6 [cytoplasm]

8900. KLMA 20811 M9 ERAD sec Dsk2p Rad23p Png1p Uba1p complex
   KLMA 20811 M9 misf G6 [cytoplasm] => 2 N-acetyl-alpha-D-glucosamine 1-phosphate [cytoplasm] + 7 D-mannose [endoplasmic reticulum] + KLMA 20811 misfolding [cytoplasm]

8901. KLMA 20811 M8 GNG G4 mature transportFromGolgiToOthercompartment
   KLMA 20811 M8 GNG G4 mature[Golgi] [Golgi] => KLMA 20811 folding [cytoplasm]

8902. Importing KLMA_20817 into m
   KLMA 20817 peptide [cytoplasm] => KLMA 20817 peptide [mitochondrion]

8903. export KLMA_20817 subunit from m
   KLMA 20817 subunit [mitochondrion] => KLMA 20817 subunit [cytoplasm]

8904. KLMA_20826 Signal peptidase
   H2O [cytoplasm] + KLMA 20826 translocate 3 [cytoplasm] => KLMA_20826 [endoplasmic reticulum] + KLMA_20826_sp [endoplasmic reticulum]

8905. KLMA_20826_OG_EROG_Pmt2p_Pmt5p_Pmt1p_Pmt6p_Pmt4p_Pmt3p_complex ER O-glycosylation
   dolichyl D-mannosyl phosphate [endoplasmic reticulum] + KLMA_20826 [endoplasmic reticulum] => dolichyl phosphate[endoplasmic reticulum] + KLMA_20826_OG_M1 [endoplasmic reticulum]

8906. KLMA_20826_OG_M1_ERNG_NG_OSTC_complex ER N-glycosylation
   4 Glucose(3)Mannose(9)GlucoseNAc(2)-PP-dolichol [endoplasmic reticulum] + KLMA_20826_OG_M1 [endoplasmic reticulum] => 4 dolichyl phosphate[endoplasmic reticulum] + KLMA_20826_OG_M1_G3M9 [endoplasmic reticulum]

8907. KLMA_20826_export sp to cytosol
   KLMA_20826_sp [endoplasmic reticulum] => KLMA 20826 sp [cytoplasm]

8908. KLMA_20826_OG_M1_M9_Survaliancecplx formation of misfoled protein_Yos9p_Hrd1p_Hrd3p
   8 Ubiquitin for Transfer [cytoplasm] + KLMA_20826_OG_M1_M9_misf_G5 [endoplasmic reticulum] => 8 Ubiquitin [cytoplasm] + KLMA 20826 OG M1 M9 misf G6 [cytoplasm]

8909. KLMA 20826 OG M1 M9 ERAD sec Dsk2p Rad23p Png1p Uba1p complex
   KLMA 20826 OG M1 M9 misf G6 [cytoplasm] => 8 N-acetyl-alpha-D-glucosamine 1-phosphate [cytoplasm] + 29 D-mannose [endoplasmic reticulum] + KLMA 20826 misfolding [cytoplasm]

8910. KLMA 20826 OG M1 M8 GNG G4 GOG G2 mature LDSV Arf1p Sec3p Sec5p Sec6p Sec8p Sec10p Sec15p Exo70p Exo84p Sec4p Chc1p Clc1p
   H2O [cytoplasm] + GTP [cytoplasm] + KLMA 20826 OG M1 M8 GNG G4 GOG G2 mature[Golgi] [Golgi] => H+ [cytoplasm] + phosphate [cytoplasm] + GDP [cytoplasm] + KLMA_20826_folding [cell envelope]

8911. r_1310_4_fwd_complex_formation
   KLMA_20826_folding [cell envelope] => r 1310 4 fwd complex [cytoplasm]

8912. r_1310_4_rvs_complex_formation
   KLMA_20826_folding [cell envelope] => r 1310 4 rvs complex [cytoplasm]

8913. r_1360_4_fwd_complex_formation
   KLMA_20826_folding [cell envelope] => r 1360 4 fwd complex [cytoplasm]

8914. r_1360_4_rvs_complex_formation
   KLMA_20826_folding [cell envelope] => r 1360 4 rvs complex [cytoplasm]

8915. r_1478_6_fwd_complex_formation
   KLMA_20826_folding [cell envelope] => r 1478 6 fwd complex [cytoplasm]

8916. r_1478_6_rvs_complex_formation
   KLMA_20826_folding [cell envelope] => r 1478 6 rvs complex [cytoplasm]

8917. KLMA_20829 Signal peptidase
   H2O [cytoplasm] + KLMA 20829 translocate 3 [cytoplasm] => KLMA_20829 [endoplasmic reticulum] + KLMA_20829_sp [endoplasmic reticulum]

8918. KLMA_20829_export sp to cytosol
   KLMA_20829_sp [endoplasmic reticulum] => KLMA 20829 sp [cytoplasm]

8919. KLMA_20829_DSB_M9_Survaliancecplx formation of misfoled protein_Yos9p_Hrd1p_Hrd3p
   8 Ubiquitin for Transfer [cytoplasm] + KLMA_20829_DSB_M9_misf_G5 [endoplasmic reticulum] => 8 Ubiquitin [cytoplasm] + KLMA 20829 DSB M9 misf G6 [cytoplasm]

8920. KLMA 20829 DSB M9 ERAD sec Dsk2p Rad23p Png1p Uba1p complex
   KLMA 20829 DSB M9 misf G6 [cytoplasm] => 18 N-acetyl-alpha-D-glucosamine 1-phosphate [cytoplasm] + 63 D-mannose [endoplasmic reticulum] + KLMA 20829 misfolding [cytoplasm]

8921. KLMA 20829 DSB M8 GNG G4 mature HDSVI Arf1p Pep12p Swa2p Chc1p Clc1p Apl4p Apl2p Apm1p Aps1p
   H2O [cytoplasm] + GTP [cytoplasm] + KLMA 20829 DSB M8 GNG G4 mature[Golgi] [Golgi] => H+ [cytoplasm] + phosphate [cytoplasm] + GDP [cytoplasm] + KLMA_20829_DSB_M8_GNG_G4_mature [cell envelope]

8922. KLMA 20829 DSB M8 GNG G4 mature HDSVII Vps1p Chc1p Clc1p
   H2O [cytoplasm] + GTP [cytoplasm] + KLMA_20829_DSB_M8_GNG_G4_mature [cell envelope] => H+ [cytoplasm] + phosphate [cytoplasm] + GDP [cytoplasm] + KLMA 20829 folding [extracellular]

8923. r_1140_2_complex_formation
   KLMA 20829 folding [extracellular] => r 1140 2 complex [cytoplasm]

8924. r_1215_complex_formation
   KLMA 20829 folding [extracellular] => r 1215 complex [cytoplasm]

8925. r_1216_complex_formation
   KLMA 20829 folding [extracellular] => r 1216 complex [cytoplasm]

8926. KLMA_20830_Post_translation_PSTA_sec_BIP_NEFS_complex
   15 ATP [cytoplasm] + 15 H2O [cytoplasm] + KLMA 20830 translocate 3 [cytoplasm] => 15 H+ [cytoplasm] + 15 ADP [cytoplasm] + 15 phosphate [cytoplasm] + KLMA_20830 [endoplasmic reticulum]

8927. KLMA_20830_Survaliancecplx formation of misfoled protein_Yos9p_Hrd1p_Hrd3p
   8 Ubiquitin for Transfer [cytoplasm] + KLMA_20830_misf_G5 [endoplasmic reticulum] => 8 Ubiquitin [cytoplasm] + KLMA 20830 misf G6 [cytoplasm]

8928. KLMA 20830 mature LDSV Arf1p Sec3p Sec5p Sec6p Sec8p Sec10p Sec15p Exo70p Exo84p Sec4p Chc1p Clc1p
   H2O [cytoplasm] + GTP [cytoplasm] + KLMA 20830 mature[Golgi] [Golgi] => H+ [cytoplasm] + phosphate [cytoplasm] + GDP [cytoplasm] + KLMA_20830_folding [cell envelope]

8929. r_1321_14_fwd_complex_formation
   KLMA_20830_folding [cell envelope] => r 1321 14 fwd complex [cytoplasm]

8930. r_1321_14_rvs_complex_formation
   KLMA_20830_folding [cell envelope] => r 1321 14 rvs complex [cytoplasm]

8931. r_1323_14_fwd_complex_formation
   KLMA_20830_folding [cell envelope] => r 1323 14 fwd complex [cytoplasm]

8932. r_1323_14_rvs_complex_formation
   KLMA_20830_folding [cell envelope] => r 1323 14 rvs complex [cytoplasm]

8933. r_1324_14_fwd_complex_formation
   KLMA_20830_folding [cell envelope] => r 1324 14 fwd complex [cytoplasm]

8934. r_1324_14_rvs_complex_formation
   KLMA_20830_folding [cell envelope] => r 1324 14 rvs complex [cytoplasm]

8935. r_1331_14_fwd_complex_formation
   KLMA_20830_folding [cell envelope] => r 1331 14 fwd complex [cytoplasm]

8936. r_1331_14_rvs_complex_formation
   KLMA_20830_folding [cell envelope] => r 1331 14 rvs complex [cytoplasm]

8937. r_1334_14_fwd_complex_formation
   KLMA_20830_folding [cell envelope] => r 1334 14 fwd complex [cytoplasm]

8938. r_1334_14_rvs_complex_formation
   KLMA_20830_folding [cell envelope] => r 1334 14 rvs complex [cytoplasm]

8939. r_1335_14_fwd_complex_formation
   KLMA_20830_folding [cell envelope] => r 1335 14 fwd complex [cytoplasm]

8940. r_1335_14_rvs_complex_formation
   KLMA_20830_folding [cell envelope] => r 1335 14 rvs complex [cytoplasm]

8941. r_1336_14_fwd_complex_formation
   KLMA_20830_folding [cell envelope] => r 1336 14 fwd complex [cytoplasm]

8942. r_1336_14_rvs_complex_formation
   KLMA_20830_folding [cell envelope] => r 1336 14 rvs complex [cytoplasm]

8943. r_1337_14_fwd_complex_formation
   KLMA_20830_folding [cell envelope] => r 1337 14 fwd complex [cytoplasm]

8944. r_1337_14_rvs_complex_formation
   KLMA_20830_folding [cell envelope] => r 1337 14 rvs complex [cytoplasm]

8945. r_1338_14_fwd_complex_formation
   KLMA_20830_folding [cell envelope] => r 1338 14 fwd complex [cytoplasm]

8946. r_1338_14_rvs_complex_formation
   KLMA_20830_folding [cell envelope] => r 1338 14 rvs complex [cytoplasm]

8947. r_1339_14_fwd_complex_formation
   KLMA_20830_folding [cell envelope] => r 1339 14 fwd complex [cytoplasm]

8948. r_1339_14_rvs_complex_formation
   KLMA_20830_folding [cell envelope] => r 1339 14 rvs complex [cytoplasm]

8949. r_1343_14_fwd_complex_formation
   KLMA_20830_folding [cell envelope] => r 1343 14 fwd complex [cytoplasm]

8950. r_1343_14_rvs_complex_formation
   KLMA_20830_folding [cell envelope] => r 1343 14 rvs complex [cytoplasm]

8951. r_1344_14_fwd_complex_formation
   KLMA_20830_folding [cell envelope] => r 1344 14 fwd complex [cytoplasm]

8952. r_1344_14_rvs_complex_formation
   KLMA_20830_folding [cell envelope] => r 1344 14 rvs complex [cytoplasm]

8953. r_1350_14_fwd_complex_formation
   KLMA_20830_folding [cell envelope] => r 1350 14 fwd complex [cytoplasm]

8954. r_1350_14_rvs_complex_formation
   KLMA_20830_folding [cell envelope] => r 1350 14 rvs complex [cytoplasm]

8955. r_1355_14_fwd_complex_formation
   KLMA_20830_folding [cell envelope] => r 1355 14 fwd complex [cytoplasm]

8956. r_1355_14_rvs_complex_formation
   KLMA_20830_folding [cell envelope] => r 1355 14 rvs complex [cytoplasm]

8957. r_1380_12_fwd_complex_formation
   KLMA_20830_folding [cell envelope] => r 1380 12 fwd complex [cytoplasm]

8958. r_1380_12_rvs_complex_formation
   KLMA_20830_folding [cell envelope] => r 1380 12 rvs complex [cytoplasm]

8959. r_1381_12_fwd_complex_formation
   KLMA_20830_folding [cell envelope] => r 1381 12 fwd complex [cytoplasm]

8960. r_1381_12_rvs_complex_formation
   KLMA_20830_folding [cell envelope] => r 1381 12 rvs complex [cytoplasm]

8961. r_1382_15_fwd_complex_formation
   KLMA_20830_folding [cell envelope] => r 1382 15 fwd complex [cytoplasm]

8962. r_1382_15_rvs_complex_formation
   KLMA_20830_folding [cell envelope] => r 1382 15 rvs complex [cytoplasm]

8963. r_1390_14_fwd_complex_formation
   KLMA_20830_folding [cell envelope] => r 1390 14 fwd complex [cytoplasm]

8964. r_1390_14_rvs_complex_formation
   KLMA_20830_folding [cell envelope] => r 1390 14 rvs complex [cytoplasm]

8965. r_1398_14_fwd_complex_formation
   KLMA_20830_folding [cell envelope] => r 1398 14 fwd complex [cytoplasm]

8966. r_1398_14_rvs_complex_formation
   KLMA_20830_folding [cell envelope] => r 1398 14 rvs complex [cytoplasm]

8967. r_1562_14_fwd_complex_formation
   KLMA_20830_folding [cell envelope] => r 1562 14 fwd complex [cytoplasm]

8968. r_1562_14_rvs_complex_formation
   KLMA_20830_folding [cell envelope] => r 1562 14 rvs complex [cytoplasm]

8969. r_1568_14_fwd_complex_formation
   KLMA_20830_folding [cell envelope] => r 1568 14 fwd complex [cytoplasm]

8970. r_1568_14_rvs_complex_formation
   KLMA_20830_folding [cell envelope] => r 1568 14 rvs complex [cytoplasm]

8971. r_1569_14_fwd_complex_formation
   KLMA_20830_folding [cell envelope] => r 1569 14 fwd complex [cytoplasm]

8972. r_1569_14_rvs_complex_formation
   KLMA_20830_folding [cell envelope] => r 1569 14 rvs complex [cytoplasm]

8973. r_1585_14_fwd_complex_formation
   KLMA_20830_folding [cell envelope] => r 1585 14 fwd complex [cytoplasm]

8974. r_1585_14_rvs_complex_formation
   KLMA_20830_folding [cell envelope] => r 1585 14 rvs complex [cytoplasm]

8975. r_1586_14_fwd_complex_formation
   KLMA_20830_folding [cell envelope] => r 1586 14 fwd complex [cytoplasm]

8976. r_1586_14_rvs_complex_formation
   KLMA_20830_folding [cell envelope] => r 1586 14 rvs complex [cytoplasm]

8977. r_1588_14_fwd_complex_formation
   KLMA_20830_folding [cell envelope] => r 1588 14 fwd complex [cytoplasm]

8978. r_1588_14_rvs_complex_formation
   KLMA_20830_folding [cell envelope] => r 1588 14 rvs complex [cytoplasm]

8979. KLMA_20833 Signal peptidase
   H2O [cytoplasm] + KLMA 20833 translocate 3 [cytoplasm] => KLMA_20833 [endoplasmic reticulum] + KLMA_20833_sp [endoplasmic reticulum]

8980. KLMA_20833_ERNG_NG_OSTC_complex ER N-glycosylation
   2 Glucose(3)Mannose(9)GlucoseNAc(2)-PP-dolichol [endoplasmic reticulum] + KLMA_20833 [endoplasmic reticulum] => 2 dolichyl phosphate[endoplasmic reticulum] + KLMA_20833_G3M9 [endoplasmic reticulum]

8981. KLMA_20833_export sp to cytosol
   KLMA_20833_sp [endoplasmic reticulum] => KLMA 20833 sp [cytoplasm]

8982. KLMA_20833_M9_Survaliancecplx formation of misfoled protein_Yos9p_Hrd1p_Hrd3p
   8 Ubiquitin for Transfer [cytoplasm] + KLMA_20833_M9_misf_G5 [endoplasmic reticulum] => 8 Ubiquitin [cytoplasm] + KLMA 20833 M9 misf G6 [cytoplasm]

8983. KLMA 20833 M9 ERAD sec Dsk2p Rad23p Png1p Uba1p complex
   KLMA 20833 M9 misf G6 [cytoplasm] => 4 N-acetyl-alpha-D-glucosamine 1-phosphate [cytoplasm] + 14 D-mannose [endoplasmic reticulum] + KLMA 20833 misfolding [cytoplasm]

8984. KLMA 20833 M8 GNG G4 mature LDSV Arf1p Sec3p Sec5p Sec6p Sec8p Sec10p Sec15p Exo70p Exo84p Sec4p Chc1p Clc1p
   H2O [cytoplasm] + GTP [cytoplasm] + KLMA 20833 M8 GNG G4 mature[Golgi] [Golgi] => H+ [cytoplasm] + phosphate [cytoplasm] + GDP [cytoplasm] + KLMA_20833_folding [cell envelope]

8985. r_1318_10_complex_formation
   KLMA_20833_folding [cell envelope] => r 1318 10 complex [cytoplasm]

8986. r_1319_10_fwd_complex_formation
   KLMA_20833_folding [cell envelope] => r 1319 10 fwd complex [cytoplasm]

8987. r_1319_10_rvs_complex_formation
   KLMA_20833_folding [cell envelope] => r 1319 10 rvs complex [cytoplasm]

8988. r_1327_10_complex_formation
   KLMA_20833_folding [cell envelope] => r 1327 10 complex [cytoplasm]

8989. r_1330_10_complex_formation
   KLMA_20833_folding [cell envelope] => r 1330 10 complex [cytoplasm]

8990. r_1332_5_complex_formation
   KLMA_20833_folding [cell envelope] => r 1332 5 complex [cytoplasm]

8991. r_1342_10_complex_formation
   KLMA_20833_folding [cell envelope] => r 1342 10 complex [cytoplasm]

8992. r_1345_5_complex_formation
   KLMA_20833_folding [cell envelope] => r 1345 5 complex [cytoplasm]

8993. r_1354_10_complex_formation
   KLMA_20833_folding [cell envelope] => r 1354 10 complex [cytoplasm]

8994. r_1356_8_complex_formation
   KLMA_20833_folding [cell envelope] => r 1356 8 complex [cytoplasm]

8995. r_1357_11_complex_formation
   KLMA_20833_folding [cell envelope] => r 1357 11 complex [cytoplasm]

8996. r_1361_10_complex_formation
   KLMA_20833_folding [cell envelope] => r 1361 10 complex [cytoplasm]

8997. r_1363_11_complex_formation
   KLMA_20833_folding [cell envelope] => r 1363 11 complex [cytoplasm]

8998. r_1364_10_complex_formation
   KLMA_20833_folding [cell envelope] => r 1364 10 complex [cytoplasm]

8999. r_1365_10_complex_formation
   KLMA_20833_folding [cell envelope] => r 1365 10 complex [cytoplasm]

9000. r_1367_11_complex_formation
   KLMA_20833_folding [cell envelope] => r 1367 11 complex [cytoplasm]

9001. r_1368_8_complex_formation
   KLMA_20833_folding [cell envelope] => r 1368 8 complex [cytoplasm]

9002. r_1369_10_complex_formation
   KLMA_20833_folding [cell envelope] => r 1369 10 complex [cytoplasm]

9003. r_1371_10_complex_formation
   KLMA_20833_folding [cell envelope] => r 1371 10 complex [cytoplasm]

9004. r_1373_10_complex_formation
   KLMA_20833_folding [cell envelope] => r 1373 10 complex [cytoplasm]

9005. r_1374_10_complex_formation
   KLMA_20833_folding [cell envelope] => r 1374 10 complex [cytoplasm]

9006. r_1375_10_complex_formation
   KLMA_20833_folding [cell envelope] => r 1375 10 complex [cytoplasm]

9007. r_1376_10_complex_formation
   KLMA_20833_folding [cell envelope] => r 1376 10 complex [cytoplasm]

9008. r_1377_11_complex_formation
   KLMA_20833_folding [cell envelope] => r 1377 11 complex [cytoplasm]

9009. r_1378_11_complex_formation
   KLMA_20833_folding [cell envelope] => r 1378 11 complex [cytoplasm]

9010. r_1379_10_complex_formation
   KLMA_20833_folding [cell envelope] => r 1379 10 complex [cytoplasm]

9011. r_1394_2_fwd_complex_formation
   KLMA_20833_folding [cell envelope] => r 1394 2 fwd complex [cytoplasm]

9012. r_1394_2_rvs_complex_formation
   KLMA_20833_folding [cell envelope] => r 1394 2 rvs complex [cytoplasm]

9013. r_1401_10_complex_formation
   KLMA_20833_folding [cell envelope] => r 1401 10 complex [cytoplasm]

9014. r_1402_10_complex_formation
   KLMA_20833_folding [cell envelope] => r 1402 10 complex [cytoplasm]

9015. r_1403_10_complex_formation
   KLMA_20833_folding [cell envelope] => r 1403 10 complex [cytoplasm]

9016. r_1559_10_complex_formation
   KLMA_20833_folding [cell envelope] => r 1559 10 complex [cytoplasm]

9017. r_1560_10_complex_formation
   KLMA_20833_folding [cell envelope] => r 1560 10 complex [cytoplasm]

9018. KLMA_30001 Signal peptidase
   H2O [cytoplasm] + KLMA 30001 translocate 3 [cytoplasm] => KLMA_30001 [endoplasmic reticulum] + KLMA_30001_sp [endoplasmic reticulum]

9019. KLMA_30001_ERNG_NG_OSTC_complex ER N-glycosylation
   3 Glucose(3)Mannose(9)GlucoseNAc(2)-PP-dolichol [endoplasmic reticulum] + KLMA_30001 [endoplasmic reticulum] => 3 dolichyl phosphate[endoplasmic reticulum] + KLMA_30001_G3M9 [endoplasmic reticulum]

9020. KLMA_30001_export sp to cytosol
   KLMA_30001_sp [endoplasmic reticulum] => KLMA 30001 sp [cytoplasm]

9021. KLMA_30001_M9_Survaliancecplx formation of misfoled protein_Yos9p_Hrd1p_Hrd3p
   8 Ubiquitin for Transfer [cytoplasm] + KLMA_30001_M9_misf_G5 [endoplasmic reticulum] => 8 Ubiquitin [cytoplasm] + KLMA 30001 M9 misf G6 [cytoplasm]

9022. KLMA 30001 M9 ERAD sec Dsk2p Rad23p Png1p Uba1p complex
   KLMA 30001 M9 misf G6 [cytoplasm] => 6 N-acetyl-alpha-D-glucosamine 1-phosphate [cytoplasm] + 21 D-mannose [endoplasmic reticulum] + KLMA 30001 misfolding [cytoplasm]

9023. KLMA 30001 M8 GNG G4 mature LDSV Arf1p Sec3p Sec5p Sec6p Sec8p Sec10p Sec15p Exo70p Exo84p Sec4p Chc1p Clc1p
   H2O [cytoplasm] + GTP [cytoplasm] + KLMA 30001 M8 GNG G4 mature[Golgi] [Golgi] => H+ [cytoplasm] + phosphate [cytoplasm] + GDP [cytoplasm] + KLMA_30001_folding [cell envelope]

9024. r_1415_10_fwd_complex_formation
   KLMA_30001_folding [cell envelope] => r 1415 10 fwd complex [cytoplasm]

9025. r_1415_10_rvs_complex_formation
   KLMA_30001_folding [cell envelope] => r 1415 10 rvs complex [cytoplasm]

9026. r_1425_7_fwd_complex_formation
   KLMA_30001_folding [cell envelope] => r 1425 7 fwd complex [cytoplasm]

9027. r_1425_7_rvs_complex_formation
   KLMA_30001_folding [cell envelope] => r 1425 7 rvs complex [cytoplasm]

9028. r_1435_10_fwd_complex_formation
   KLMA_30001_folding [cell envelope] => r 1435 10 fwd complex [cytoplasm]

9029. r_1435_10_rvs_complex_formation
   KLMA_30001_folding [cell envelope] => r 1435 10 rvs complex [cytoplasm]

9030. r_1436_10_fwd_complex_formation
   KLMA_30001_folding [cell envelope] => r 1436 10 fwd complex [cytoplasm]

9031. r_1436_10_rvs_complex_formation
   KLMA_30001_folding [cell envelope] => r 1436 10 rvs complex [cytoplasm]

9032. r_1441_10_fwd_complex_formation
   KLMA_30001_folding [cell envelope] => r 1441 10 fwd complex [cytoplasm]

9033. r_1441_10_rvs_complex_formation
   KLMA_30001_folding [cell envelope] => r 1441 10 rvs complex [cytoplasm]

9034. r_1452_7_fwd_complex_formation
   KLMA_30001_folding [cell envelope] => r 1452 7 fwd complex [cytoplasm]

9035. r_1452_7_rvs_complex_formation
   KLMA_30001_folding [cell envelope] => r 1452 7 rvs complex [cytoplasm]

9036. r_1453_10_fwd_complex_formation
   KLMA_30001_folding [cell envelope] => r 1453 10 fwd complex [cytoplasm]

9037. r_1453_10_rvs_complex_formation
   KLMA_30001_folding [cell envelope] => r 1453 10 rvs complex [cytoplasm]

9038. r_1455_6_fwd_complex_formation
   KLMA_30001_folding [cell envelope] => r 1455 6 fwd complex [cytoplasm]

9039. r_1455_6_rvs_complex_formation
   KLMA_30001_folding [cell envelope] => r 1455 6 rvs complex [cytoplasm]

9040. r_1457_6_fwd_complex_formation
   KLMA_30001_folding [cell envelope] => r 1457 6 fwd complex [cytoplasm]

9041. r_1457_6_rvs_complex_formation
   KLMA_30001_folding [cell envelope] => r 1457 6 rvs complex [cytoplasm]

9042. r_1458_10_fwd_complex_formation
   KLMA_30001_folding [cell envelope] => r 1458 10 fwd complex [cytoplasm]

9043. r_1458_10_rvs_complex_formation
   KLMA_30001_folding [cell envelope] => r 1458 10 rvs complex [cytoplasm]

9044. r_1459_10_fwd_complex_formation
   KLMA_30001_folding [cell envelope] => r 1459 10 fwd complex [cytoplasm]

9045. r_1459_10_rvs_complex_formation
   KLMA_30001_folding [cell envelope] => r 1459 10 rvs complex [cytoplasm]

9046. r_1460_11_fwd_complex_formation
   KLMA_30001_folding [cell envelope] => r 1460 11 fwd complex [cytoplasm]

9047. r_1460_11_rvs_complex_formation
   KLMA_30001_folding [cell envelope] => r 1460 11 rvs complex [cytoplasm]

9048. r_1464_11_fwd_complex_formation
   KLMA_30001_folding [cell envelope] => r 1464 11 fwd complex [cytoplasm]

9049. r_1464_11_rvs_complex_formation
   KLMA_30001_folding [cell envelope] => r 1464 11 rvs complex [cytoplasm]

9050. r_1465_10_fwd_complex_formation
   KLMA_30001_folding [cell envelope] => r 1465 10 fwd complex [cytoplasm]

9051. r_1465_10_rvs_complex_formation
   KLMA_30001_folding [cell envelope] => r 1465 10 rvs complex [cytoplasm]

9052. r_1467_7_fwd_complex_formation
   KLMA_30001_folding [cell envelope] => r 1467 7 fwd complex [cytoplasm]

9053. r_1467_7_rvs_complex_formation
   KLMA_30001_folding [cell envelope] => r 1467 7 rvs complex [cytoplasm]

9054. r_1468_10_fwd_complex_formation
   KLMA_30001_folding [cell envelope] => r 1468 10 fwd complex [cytoplasm]

9055. r_1468_10_rvs_complex_formation
   KLMA_30001_folding [cell envelope] => r 1468 10 rvs complex [cytoplasm]

9056. r_1469_10_fwd_complex_formation
   KLMA_30001_folding [cell envelope] => r 1469 10 fwd complex [cytoplasm]

9057. r_1469_10_rvs_complex_formation
   KLMA_30001_folding [cell envelope] => r 1469 10 rvs complex [cytoplasm]

9058. r_1471_10_fwd_complex_formation
   KLMA_30001_folding [cell envelope] => r 1471 10 fwd complex [cytoplasm]

9059. r_1471_10_rvs_complex_formation
   KLMA_30001_folding [cell envelope] => r 1471 10 rvs complex [cytoplasm]

9060. r_1472_10_fwd_complex_formation
   KLMA_30001_folding [cell envelope] => r 1472 10 fwd complex [cytoplasm]

9061. r_1472_10_rvs_complex_formation
   KLMA_30001_folding [cell envelope] => r 1472 10 rvs complex [cytoplasm]

9062. r_1473_10_fwd_complex_formation
   KLMA_30001_folding [cell envelope] => r 1473 10 fwd complex [cytoplasm]

9063. r_1473_10_rvs_complex_formation
   KLMA_30001_folding [cell envelope] => r 1473 10 rvs complex [cytoplasm]

9064. r_1474_10_fwd_complex_formation
   KLMA_30001_folding [cell envelope] => r 1474 10 fwd complex [cytoplasm]

9065. r_1474_10_rvs_complex_formation
   KLMA_30001_folding [cell envelope] => r 1474 10 rvs complex [cytoplasm]

9066. r_1475_10_fwd_complex_formation
   KLMA_30001_folding [cell envelope] => r 1475 10 fwd complex [cytoplasm]

9067. r_1475_10_rvs_complex_formation
   KLMA_30001_folding [cell envelope] => r 1475 10 rvs complex [cytoplasm]

9068. r_1478_11_fwd_complex_formation
   KLMA_30001_folding [cell envelope] => r 1478 11 fwd complex [cytoplasm]

9069. r_1478_11_rvs_complex_formation
   KLMA_30001_folding [cell envelope] => r 1478 11 rvs complex [cytoplasm]

9070. r_1479_10_fwd_complex_formation
   KLMA_30001_folding [cell envelope] => r 1479 10 fwd complex [cytoplasm]

9071. r_1479_10_rvs_complex_formation
   KLMA_30001_folding [cell envelope] => r 1479 10 rvs complex [cytoplasm]

9072. r_1489_10_complex_formation
   KLMA_30001_folding [cell envelope] => r 1489 10 complex [cytoplasm]

9073. r_1490_12_fwd_complex_formation
   KLMA_30001_folding [cell envelope] => r 1490 12 fwd complex [cytoplasm]

9074. KLMA_30010_Post_translation_PSTA_sec_BIP_NEFS_complex
   15 ATP [cytoplasm] + 15 H2O [cytoplasm] + KLMA 30010 translocate 3 [cytoplasm] => 15 H+ [cytoplasm] + 15 ADP [cytoplasm] + 15 phosphate [cytoplasm] + KLMA_30010 [endoplasmic reticulum]

9075. KLMA_30010_Survaliancecplx formation of misfoled protein_Yos9p_Hrd1p_Hrd3p
   8 Ubiquitin for Transfer [cytoplasm] + KLMA_30010_misf_G5 [endoplasmic reticulum] => 8 Ubiquitin [cytoplasm] + KLMA 30010 misf G6 [cytoplasm]

9076. KLMA 30010 mature LDSV Arf1p Sec3p Sec5p Sec6p Sec8p Sec10p Sec15p Exo70p Exo84p Sec4p Chc1p Clc1p
   H2O [cytoplasm] + GTP [cytoplasm] + KLMA 30010 mature[Golgi] [Golgi] => H+ [cytoplasm] + phosphate [cytoplasm] + GDP [cytoplasm] + KLMA_30010_folding [cell envelope]

9077. r_1321_15_fwd_complex_formation
   KLMA_30010_folding [cell envelope] => r 1321 15 fwd complex [cytoplasm]

9078. r_1321_15_rvs_complex_formation
   KLMA_30010_folding [cell envelope] => r 1321 15 rvs complex [cytoplasm]

9079. r_1323_15_fwd_complex_formation
   KLMA_30010_folding [cell envelope] => r 1323 15 fwd complex [cytoplasm]

9080. r_1323_15_rvs_complex_formation
   KLMA_30010_folding [cell envelope] => r 1323 15 rvs complex [cytoplasm]

9081. r_1324_15_fwd_complex_formation
   KLMA_30010_folding [cell envelope] => r 1324 15 fwd complex [cytoplasm]

9082. r_1324_15_rvs_complex_formation
   KLMA_30010_folding [cell envelope] => r 1324 15 rvs complex [cytoplasm]

9083. r_1331_15_fwd_complex_formation
   KLMA_30010_folding [cell envelope] => r 1331 15 fwd complex [cytoplasm]

9084. r_1331_15_rvs_complex_formation
   KLMA_30010_folding [cell envelope] => r 1331 15 rvs complex [cytoplasm]

9085. r_1334_15_fwd_complex_formation
   KLMA_30010_folding [cell envelope] => r 1334 15 fwd complex [cytoplasm]

9086. r_1334_15_rvs_complex_formation
   KLMA_30010_folding [cell envelope] => r 1334 15 rvs complex [cytoplasm]

9087. r_1335_15_fwd_complex_formation
   KLMA_30010_folding [cell envelope] => r 1335 15 fwd complex [cytoplasm]

9088. r_1335_15_rvs_complex_formation
   KLMA_30010_folding [cell envelope] => r 1335 15 rvs complex [cytoplasm]

9089. r_1336_15_fwd_complex_formation
   KLMA_30010_folding [cell envelope] => r 1336 15 fwd complex [cytoplasm]

9090. r_1336_15_rvs_complex_formation
   KLMA_30010_folding [cell envelope] => r 1336 15 rvs complex [cytoplasm]

9091. r_1337_15_fwd_complex_formation
   KLMA_30010_folding [cell envelope] => r 1337 15 fwd complex [cytoplasm]

9092. r_1337_15_rvs_complex_formation
   KLMA_30010_folding [cell envelope] => r 1337 15 rvs complex [cytoplasm]

9093. r_1338_15_fwd_complex_formation
   KLMA_30010_folding [cell envelope] => r 1338 15 fwd complex [cytoplasm]

9094. r_1338_15_rvs_complex_formation
   KLMA_30010_folding [cell envelope] => r 1338 15 rvs complex [cytoplasm]

9095. r_1339_15_fwd_complex_formation
   KLMA_30010_folding [cell envelope] => r 1339 15 fwd complex [cytoplasm]

9096. r_1339_15_rvs_complex_formation
   KLMA_30010_folding [cell envelope] => r 1339 15 rvs complex [cytoplasm]

9097. r_1343_15_fwd_complex_formation
   KLMA_30010_folding [cell envelope] => r 1343 15 fwd complex [cytoplasm]

9098. r_1343_15_rvs_complex_formation
   KLMA_30010_folding [cell envelope] => r 1343 15 rvs complex [cytoplasm]

9099. r_1344_15_fwd_complex_formation
   KLMA_30010_folding [cell envelope] => r 1344 15 fwd complex [cytoplasm]

9100. r_1344_15_rvs_complex_formation
   KLMA_30010_folding [cell envelope] => r 1344 15 rvs complex [cytoplasm]

9101. r_1350_15_fwd_complex_formation
   KLMA_30010_folding [cell envelope] => r 1350 15 fwd complex [cytoplasm]

9102. r_1350_15_rvs_complex_formation
   KLMA_30010_folding [cell envelope] => r 1350 15 rvs complex [cytoplasm]

9103. r_1355_15_fwd_complex_formation
   KLMA_30010_folding [cell envelope] => r 1355 15 fwd complex [cytoplasm]

9104. r_1355_15_rvs_complex_formation
   KLMA_30010_folding [cell envelope] => r 1355 15 rvs complex [cytoplasm]

9105. r_1380_13_fwd_complex_formation
   KLMA_30010_folding [cell envelope] => r 1380 13 fwd complex [cytoplasm]

9106. r_1380_13_rvs_complex_formation
   KLMA_30010_folding [cell envelope] => r 1380 13 rvs complex [cytoplasm]

9107. r_1381_13_fwd_complex_formation
   KLMA_30010_folding [cell envelope] => r 1381 13 fwd complex [cytoplasm]

9108. r_1381_13_rvs_complex_formation
   KLMA_30010_folding [cell envelope] => r 1381 13 rvs complex [cytoplasm]

9109. r_1382_16_fwd_complex_formation
   KLMA_30010_folding [cell envelope] => r 1382 16 fwd complex [cytoplasm]

9110. r_1382_16_rvs_complex_formation
   KLMA_30010_folding [cell envelope] => r 1382 16 rvs complex [cytoplasm]

9111. r_1390_15_fwd_complex_formation
   KLMA_30010_folding [cell envelope] => r 1390 15 fwd complex [cytoplasm]

9112. r_1390_15_rvs_complex_formation
   KLMA_30010_folding [cell envelope] => r 1390 15 rvs complex [cytoplasm]

9113. r_1398_15_fwd_complex_formation
   KLMA_30010_folding [cell envelope] => r 1398 15 fwd complex [cytoplasm]

9114. r_1398_15_rvs_complex_formation
   KLMA_30010_folding [cell envelope] => r 1398 15 rvs complex [cytoplasm]

9115. r_1562_15_fwd_complex_formation
   KLMA_30010_folding [cell envelope] => r 1562 15 fwd complex [cytoplasm]

9116. r_1562_15_rvs_complex_formation
   KLMA_30010_folding [cell envelope] => r 1562 15 rvs complex [cytoplasm]

9117. r_1568_15_fwd_complex_formation
   KLMA_30010_folding [cell envelope] => r 1568 15 fwd complex [cytoplasm]

9118. r_1568_15_rvs_complex_formation
   KLMA_30010_folding [cell envelope] => r 1568 15 rvs complex [cytoplasm]

9119. r_1569_15_fwd_complex_formation
   KLMA_30010_folding [cell envelope] => r 1569 15 fwd complex [cytoplasm]

9120. r_1569_15_rvs_complex_formation
   KLMA_30010_folding [cell envelope] => r 1569 15 rvs complex [cytoplasm]

9121. r_1585_15_fwd_complex_formation
   KLMA_30010_folding [cell envelope] => r 1585 15 fwd complex [cytoplasm]

9122. r_1585_15_rvs_complex_formation
   KLMA_30010_folding [cell envelope] => r 1585 15 rvs complex [cytoplasm]

9123. r_1586_15_fwd_complex_formation
   KLMA_30010_folding [cell envelope] => r 1586 15 fwd complex [cytoplasm]

9124. r_1586_15_rvs_complex_formation
   KLMA_30010_folding [cell envelope] => r 1586 15 rvs complex [cytoplasm]

9125. r_1588_15_fwd_complex_formation
   KLMA_30010_folding [cell envelope] => r 1588 15 fwd complex [cytoplasm]

9126. r_1588_15_rvs_complex_formation
   KLMA_30010_folding [cell envelope] => r 1588 15 rvs complex [cytoplasm]

9127. Importing KLMA_30013 into m
   KLMA 30013 peptide [cytoplasm] => KLMA 30013 peptide [mitochondrion]

9128. export KLMA_30013 subunit from m
   KLMA 30013 subunit [mitochondrion] => KLMA 30013 subunit [cytoplasm]

9129. KLMA_30017_Post_translation_PSTA_sec_BIP_NEFS_complex
   14 ATP [cytoplasm] + 14 H2O [cytoplasm] + KLMA 30017 translocate 3 [cytoplasm] => 14 H+ [cytoplasm] + 14 ADP [cytoplasm] + 14 phosphate [cytoplasm] + KLMA_30017 [endoplasmic reticulum]

9130. KLMA_30017_Survaliancecplx formation of misfoled protein_Yos9p_Hrd1p_Hrd3p
   8 Ubiquitin for Transfer [cytoplasm] + KLMA_30017_misf_G5 [endoplasmic reticulum] => 8 Ubiquitin [cytoplasm] + KLMA 30017 misf G6 [cytoplasm]

9131. KLMA 30017 mature LDSV Arf1p Sec3p Sec5p Sec6p Sec8p Sec10p Sec15p Exo70p Exo84p Sec4p Chc1p Clc1p
   H2O [cytoplasm] + GTP [cytoplasm] + KLMA 30017 mature[Golgi] [Golgi] => H+ [cytoplasm] + phosphate [cytoplasm] + GDP [cytoplasm] + KLMA_30017_folding [cell envelope]

9132. r_1318_20_complex_formation
   KLMA_30017_folding [cell envelope] => r 1318 20 complex [cytoplasm]

9133. r_1319_20_fwd_complex_formation
   KLMA_30017_folding [cell envelope] => r 1319 20 fwd complex [cytoplasm]

9134. r_1319_20_rvs_complex_formation
   KLMA_30017_folding [cell envelope] => r 1319 20 rvs complex [cytoplasm]

9135. r_1322_10_complex_formation
   KLMA_30017_folding [cell envelope] => r 1322 10 complex [cytoplasm]

9136. r_1327_20_complex_formation
   KLMA_30017_folding [cell envelope] => r 1327 20 complex [cytoplasm]

9137. r_1330_20_complex_formation
   KLMA_30017_folding [cell envelope] => r 1330 20 complex [cytoplasm]

9138. r_1332_15_complex_formation
   KLMA_30017_folding [cell envelope] => r 1332 15 complex [cytoplasm]

9139. r_1340_11_complex_formation
   KLMA_30017_folding [cell envelope] => r 1340 11 complex [cytoplasm]

9140. r_1342_20_complex_formation
   KLMA_30017_folding [cell envelope] => r 1342 20 complex [cytoplasm]

9141. r_1345_14_complex_formation
   KLMA_30017_folding [cell envelope] => r 1345 14 complex [cytoplasm]

9142. r_1348_1_complex_formation
   KLMA_30017_folding [cell envelope] => r 1348 1 complex [cytoplasm]

9143. r_1354_21_complex_formation
   KLMA_30017_folding [cell envelope] => r 1354 21 complex [cytoplasm]

9144. r_1356_19_complex_formation
   KLMA_30017_folding [cell envelope] => r 1356 19 complex [cytoplasm]

9145. r_1357_22_complex_formation
   KLMA_30017_folding [cell envelope] => r 1357 22 complex [cytoplasm]

9146. r_1359_10_complex_formation
   KLMA_30017_folding [cell envelope] => r 1359 10 complex [cytoplasm]

9147. r_1361_21_complex_formation
   KLMA_30017_folding [cell envelope] => r 1361 21 complex [cytoplasm]

9148. r_1362_13_complex_formation
   KLMA_30017_folding [cell envelope] => r 1362 13 complex [cytoplasm]

9149. r_1363_22_complex_formation
   KLMA_30017_folding [cell envelope] => r 1363 22 complex [cytoplasm]

9150. r_1364_20_complex_formation
   KLMA_30017_folding [cell envelope] => r 1364 20 complex [cytoplasm]

9151. r_1365_24_complex_formation
   KLMA_30017_folding [cell envelope] => r 1365 24 complex [cytoplasm]

9152. r_1367_22_complex_formation
   KLMA_30017_folding [cell envelope] => r 1367 22 complex [cytoplasm]

9153. r_1368_20_complex_formation
   KLMA_30017_folding [cell envelope] => r 1368 20 complex [cytoplasm]

9154. r_1369_21_complex_formation
   KLMA_30017_folding [cell envelope] => r 1369 21 complex [cytoplasm]

9155. r_1370_11_complex_formation
   KLMA_30017_folding [cell envelope] => r 1370 11 complex [cytoplasm]

9156. r_1371_21_complex_formation
   KLMA_30017_folding [cell envelope] => r 1371 21 complex [cytoplasm]

9157. r_1373_21_complex_formation
   KLMA_30017_folding [cell envelope] => r 1373 21 complex [cytoplasm]

9158. r_1374_20_complex_formation
   KLMA_30017_folding [cell envelope] => r 1374 20 complex [cytoplasm]

9159. r_1375_21_complex_formation
   KLMA_30017_folding [cell envelope] => r 1375 21 complex [cytoplasm]

9160. r_1376_20_complex_formation
   KLMA_30017_folding [cell envelope] => r 1376 20 complex [cytoplasm]

9161. r_1377_22_complex_formation
   KLMA_30017_folding [cell envelope] => r 1377 22 complex [cytoplasm]

9162. r_1378_22_complex_formation
   KLMA_30017_folding [cell envelope] => r 1378 22 complex [cytoplasm]

9163. r_1379_21_complex_formation
   KLMA_30017_folding [cell envelope] => r 1379 21 complex [cytoplasm]

9164. r_1401_20_complex_formation
   KLMA_30017_folding [cell envelope] => r 1401 20 complex [cytoplasm]

9165. r_1402_20_complex_formation
   KLMA_30017_folding [cell envelope] => r 1402 20 complex [cytoplasm]

9166. r_1403_20_complex_formation
   KLMA_30017_folding [cell envelope] => r 1403 20 complex [cytoplasm]

9167. r_1559_20_complex_formation
   KLMA_30017_folding [cell envelope] => r 1559 20 complex [cytoplasm]

9168. r_1560_20_complex_formation
   KLMA_30017_folding [cell envelope] => r 1560 20 complex [cytoplasm]

Subsystem: Transport